EMBL GEMs Aster yellows witches broom phytoplasma AYWB: NAD Metabolism
Organism: Aster yellows witches broom phytoplasma AYWB
3 reactions and 1 gene.
The model file names no subsystems; reactions are grouped by the subsystem or pathway that their identifiers have in BiGG, VMH, KEGG or MetaCyc, so a group may be only a fragment of its pathway.

1. Nicotinate-mononucleotide adenylyltransferase, EC 6.3.5.1
   ATP + Deamino-NAD+ + L-Glutamine + H2O => AMP + L-Glutamate + H+ + NAD+ + Diphosphate  (cytosol)
   Genes: WP_011412877.1

2. Nucleotide phosphatase, EC 2.4.2.1
   H+ + Nicotinate + Alpha-D-Ribose 1-phosphate => Phosphate + Nicotinate D-ribonucleoside  (cytosol)

3. Nicotinate D-ribonucleotide synthase (ATP), EC 2.7.1.173
   ATP + Nicotinate D-ribonucleoside => ADP + H+ + Nicotinate D-ribonucleotide  (cytosol)